AGORA2 Anaerococcus tetradius MJR8151: Pyrimidine synthesis
Organism: Anaerococcus tetradius MJR8151
21 reactions and 14 genes.

reaction | equation | compartment | EC | gene rule | PMID
ASPCT: aspartate carbamoyltransferase | L-aspartate + Carbamoyl phosphate → N-Carbamoyl-L-aspartate + H+ + phosphate | cytosol | 2.1.3.2 | HMPREF3200_RS01985 or HMPREF3200_RS01980 | -
DHORTS: Dihydroorotase | (S)-dihydroorotate + H2O ⇌ N-Carbamoyl-L-aspartate + H+ | cytosol | 3.5.2.3 | HMPREF3200_RS01975 | -
DHORD2: dihydoorotic acid dehydrogenase (quinone8) | (S)-dihydroorotate + Ubiquinone-8 → Orotate + Ubiquinol-8 | cytosol | 1.3.5.2 | HMPREF3200_RS01960 and HMPREF3200_RS01965 | -
OROTPT: Orotidine-5-phosphate pyrophosphate phosphoribosyltransferase | Orotate + 5-Phospho-alpha-D-ribose 1-diphosphate → Orotidine 5-phosphate + Diphosphate | cytosol | 2.4.2.10 | HMPREF3200_RS01955 | -
OMPDC: Orotidine-5-Phosphate Decarboxylase | H+ + Orotidine 5-phosphate → CO2 + UMP | cytosol | 4.1.1.23 | HMPREF3200_RS01970 | -
DHORD5: dihydroorotic acid (menaquinone-8) | (S)-dihydroorotate + Menaquinone 8 → Menaquinol 8 + Orotate | cytosol | 1.3.5.2 | HMPREF3200_RS01965 and HMPREF3200_RS01960 | -
URIK1: Uridine Kinase (ATP:Uridine) | ATP + Uridine → ADP + H+ + UMP | cytosol | 2.7.1.213, 2.7.1.48 | HMPREF3200_RS01860 | -
URIK10: cytidine kinase (dCTP:Cytidine) | Cytidine + dCTP → CMP + dCDP + H+ | cytosol | 2.7.1.48 | HMPREF3200_RS01860 | -
URIK11: cytidine kinase (dUTP:Cytidine) | Cytidine + dUTP → CMP + dUDP + H+ | cytosol | 2.7.1.48 | HMPREF3200_RS01860 | -
URIK12: cytidine kinase (dATP:Cytidine) | Cytidine + dATP → CMP + dADP + H+ | cytosol | 2.7.1.48 | HMPREF3200_RS01860 | -
URIK13: cytidine kinase (dGTP:Cytidine) | Cytidine + dGTP → CMP + dGDP + H+ | cytosol | 2.7.1.48 | HMPREF3200_RS01860 | -
URIK14: cytidine kinase (dTTP:Cytidine) | Cytidine + dTTP → CMP + dTDP + H+ | cytosol | 2.7.1.48 | HMPREF3200_RS01860 | -
URIK2: uridine kinase (GTP:Uridine) | GTP + Uridine → GDP + H+ + UMP | cytosol | 2.7.1.48 | HMPREF3200_RS01860 | -
URIK3: uridine kinase (ITP:Uridine) | ITP(3-) + Uridine → H+ + IDP(3-) + UMP | cytosol | 2.7.1.48 | HMPREF3200_RS01860 | -
URIK4: uridine kinase (UTP:Uridine) | Uridine + UTP → H+ + UDP + UMP | cytosol | 2.7.1.48 | HMPREF3200_RS01860 | -
URIK5: uridine kinase (dCTP:Uridine) | dCTP + Uridine → dCDP + H+ + UMP | cytosol | 2.7.1.48 | HMPREF3200_RS01860 | -
URIK6: uridine kinase (dUTP:Uridine) | dUTP + Uridine → dUDP + H+ + UMP | cytosol | 2.7.1.48 | HMPREF3200_RS01860 | -
URIK7: uridine kinase (dATP:Uridine) | dATP + Uridine → dADP + H+ + UMP | cytosol | 2.7.1.48 | HMPREF3200_RS01860 | -
URIK8: uridine kinase (dGTP:Uridine) | dGTP + Uridine → dGDP + H+ + UMP | cytosol | 2.7.1.48 | HMPREF3200_RS01860 | -
URIK9: uridine kinase (dTTP:Uridine) | dTTP + Uridine → dTDP + H+ + UMP | cytosol | 2.7.1.48 | HMPREF3200_RS01860 | -
YUMPS: yUMP synthetase | alpha-D-Ribose 5-phosphate + uracil ⇌ H2O + Pseudouridine 5-phosphate | cytosol | 4.2.1.70 | (HMPREF3200_RS00680 and HMPREF3200_RS08800) or (unknown gene and HMPREF3200_RS00205 and HMPREF3200_RS06570 and HMPREF3200_RS07310 and HMPREF3200_RS05760 and unknown gene) | -

Genes: HMPREF3200_RS01985, HMPREF3200_RS01980, HMPREF3200_RS01960, HMPREF3200_RS01965, HMPREF3200_RS01975, HMPREF3200_RS01970, HMPREF3200_RS01955, HMPREF3200_RS01860, HMPREF3200_RS00680, HMPREF3200_RS08800, HMPREF3200_RS00205, HMPREF3200_RS06570, HMPREF3200_RS07310, HMPREF3200_RS05760